# De Novo Triacylglycerol Biosynthesis TG(10:0/i-16:0/i-20:0) (SMP0032203, PW033102)

Organism: Homo sapiens
Category: Metabolic

## Reactions
1. NADH + Dihydroxyacetone phosphate + Hydrogen Ion => NAD + Glycerol 3-phosphate; catalyst: Glycerol-3-phosphate dehydrogenase [NAD(+)], cytoplasmic (GPD1)
2. Decanoyl-CoA + Glycerol 3-phosphate => Coenzyme A + LPA(10:0/0:0); catalyst: Glycerol-3-phosphate acyltransferase 1, mitochondrial (GPAM)
3. Isohexadecanoyl-CoA + LPA(10:0/0:0) => Coenzyme A + PA(10:0/i-16:0); catalyst: 1-acyl-sn-glycerol-3-phosphate acyltransferase alpha (AGPAT1)
4. Water + PA(10:0/i-16:0) => DG(10:0/i-16:0/0:0) + Phosphate; catalyst: Phosphatidate phosphatase LPIN1 (LPIN1)
5. DG(10:0/i-16:0/0:0) + Isoeicosanoyl-CoA => Coenzyme A + TG(10:0/i-16:0/i-20:0); catalyst: Diacylglycerol O-acyltransferase 1 (DGAT1)

## Linked pathways
Glycolysis via Dihydroxyacetone phosphate

## Proteins
Glycerol-3-phosphate acyltransferase 1, mitochondrial (GPAM, Q9HCL2); Glycerol-3-phosphate dehydrogenase [NAD(+)], cytoplasmic (GPD1, P21695); 1-acyl-sn-glycerol-3-phosphate acyltransferase alpha (AGPAT1, Q99943); Diacylglycerol O-acyltransferase 1 (DGAT1, O75907); Phosphatidate phosphatase LPIN1 (LPIN1, Q14693)

## Metabolites
Coenzyme A; DG(10:0/i-16:0/0:0); Decanoyl-CoA; Dihydroxyacetone phosphate; Glycerol 3-phosphate; Hydrogen Ion; Isoeicosanoyl-CoA; Isohexadecanoyl-CoA; LPA(10:0/0:0); NAD; NADH; PA(10:0/i-16:0); Phosphate; TG(10:0/i-16:0/i-20:0); Water

## Description
A triglyceride (TG, triacylglycerol, TAG, or triacylglyceride) is an ester derived from glycerol and three fatty acids. Triglycerides are the main constituents of body fat in humans and other animals, as well as vegetable fat. They are also present in the blood to enable the bidirectional transference of adipose fat and blood glucose from the liver, and are a major component of human skin oils. (Wikipedia) De novo biosynthesis of triglycerides is also known as the phosphatidic acid pathway, and it is mainly associated with the liver and adipose tissue. All membrane-localized enzymes are coloured dark green in the image. First, dihydroxyacetone phosphate (or glycerone phosphate) from glycolysis is used by the cytosolic enzyme glycerol-3-phosphate dehydrogenase [NAD(+)] to synthesize sn-glycerol 3-phosphate. Second, the mitochondrial outer membrane enzyme glycerol-3-phosphate acyltransferase esterifies an acyl-group to the sn-1 position of sn-glycerol 3-phosphate to form 1-acyl-sn-glycerol 3-phosphate (lysophosphatidic acid or LPA). The next three steps are localized to the endoplasmic reticulum membrane. The enzyme 1-acyl-sn-glycerol-3-phosphate acyltransferase converts LPA into phosphatidic acid (1,2-diacyl-sn-glycerol 3-phosphate) by esterifying an acyl-group to the sn-2 position of the glycerol backbone. Next, magnesium-dependent phosphatidate phosphatase catalyzes the conversion of phosphatidic acid into diacylglycerol. Last, the enzyme diacylglycerol O-acyltransferase synthesizes triacylglycerol from diacylglycerol and a fatty acyl-CoA.

## References
PMID 18238778, PMID 21873652, PMID 16214399, PMID 8944226, PMID 24549054, PMID 7772607, PMID 14702039, PMID 17974005